One subsystem of model (cdalldorf/coralme), a genome-scale metabolic model of an organism or community that the file does not name: 7 reactions and 8 genes.
The model file names no subsystems; reactions are grouped by the subsystem or pathway that their identifiers have in BiGG, VMH, KEGG or MetaCyc, so a group may be only a fragment of its pathway.

- ATP + L-Histidine + TRNA(His) -> AMP + L-Histidyl-tRNA(His) + Diphosphate in the cytosol. Histidyl-tRNA synthetase (EC 6.1.1.21), encoded by G_PA14_14890 [JHW37_05770].
- ATP + L-Methionine + TRNA(Met) -> AMP + L-Methionyl-tRNA (Met) + Diphosphate in the cytosol. Methionyl-tRNA synthetase (EC 6.1.1.10), encoded by G_PA14_19050 [JHW37_07360].
- ATP + TRNA(Trp) + L-Tryptophan -> AMP + Diphosphate + L-Tryptophanyl-tRNA(Trp) in the cytosol. Tryptophanyl-tRNA synthetase (EC 6.1.1.2), encoded by G_PA14_57670 [JHW37_23755].
- ATP + L-Leucine + TRNA(Leu) -> AMP + L-Leucyl-tRNA(Leu) + Diphosphate in the cytosol. Leucyl-tRNA synthetase (EC 6.1.1.4), encoded by G_PA14_12230 [JHW37_04695].
- ATP + TRNA(Tyr) + L-Tyrosine -> AMP + Diphosphate + L-Tyrosyl-tRNA(Tyr) in the cytosol. Tyrosyl-tRNA synthetase (EC 6.1.1.1), encoded by G_PA14_08560 [JHW37_03250] or G_PA14_10420 [JHW37_03935].
- L-Arginine + ATP + TRNA(Arg) -> AMP + L-Arginyl-tRNA(Arg) + Diphosphate in the cytosol. Arginyl-tRNA synthetase (EC 6.1.1.19), encoded by G_PA14_66750 [JHW37_26990].
- ATP + L-Threonine + TRNA(Thr) -> AMP + Diphosphate + L-Threonyl-tRNA(Thr) in the cytosol. Threonyl-tRNA synthetase (EC 6.1.1.3), encoded by G_PA14_28650 [JHW37_11690].

Subsystem: tRNA charging